Cardiolipin Biosynthesis CL(15:0/a-15:0/a-25:0/a-25:0) (SMP0222500)

Organism: Homo sapiens
Category: Metabolic

Description
Cardiolipin (CL) is an important component of the inner mitochondrial membrane where it constitutes about 20% of the total lipid composition. It is essential for the optimal function of numerous enzymes that are involved in mitochondrial energy metabolism (Wikipedia). Cardiolipin biosynthesis occurs mainly in the mitochondria, but there also exists an alternative synthesis route for CDP-diacylglycerol that takes place in the endoplasmic reticulum. This second route may supplement this pathway. All membrane-localized enzymes are coloured dark green in the image. First, dihydroxyacetone phosphate (or glycerone phosphate) from glycolysis is used by the cytosolic enzyme glycerol-3-phosphate dehydrogenase [NAD(+)] to synthesize sn-glycerol 3-phosphate. Second, the mitochondrial outer membrane enzyme glycerol-3-phosphate acyltransferase esterifies an acyl-group to the sn-1 position of sn-glycerol 3-phosphate to form 1-acyl-sn-glycerol 3-phosphate (lysophosphatidic acid or LPA). Third, the enzyme 1-acyl-sn-glycerol-3-phosphate acyltransferase converts LPA into phosphatidic acid (PA or 1,2-diacyl-sn-glycerol 3-phosphate) by esterifying an acyl-group to the sn-2 position of the glycerol backbone. PA is then transferred to the inner mitochondrial membrane to continue cardiolipin synthesis. Fourth, magnesium-dependent phosphatidate cytidylyltransferase catalyzes the conversion of PA into CDP-diacylglycerol. Fifth, CDP-diacylglycerol--glycerol-3-phosphate 3-phosphatidyltransferase synthesizes phosphatidylglycerophosphate (PGP). Sixth, phosphatidylglycerophosphatase and protein-tyrosine phosphatase dephosphorylates PGP to form phosphatidylglycerol (PG). Last, cardiolipin synthase catalyzes the synthesis of cardiolipin by transferring a phosphatidyl group from a second CDP-diacylglycerol to PG. It requires a divalent metal cation cofactor.

Reactions among these elements
1. Dihydroxyacetone phosphate + NADH => Glycerol 3-phosphate + NAD; catalyst: Glycerol-3-phosphate dehydrogenase [NAD(+)], cytoplasmic (GPD1)
2. CDP-DG(15:0/15:0) + Glycerol 3-phosphate => PGP(15:0/15:0) + Cytidine monophosphate; catalyst: CDP-diacylglycerol--glycerol-3-phosphate 3-phosphatidyltransferase, mitochondrial

Proteins
Glycerol-3-phosphate dehydrogenase [NAD(+)], cytoplasmic (GPD1, P21695); 1-Acyl-sn-glycerol-3-phosphate acyltransferase epsilon (AGPAT5, Q9NUQ2); Phosphatidate cytidylyltransferase 2 (CDS2, O95674); CDP-diacylglycerol--glycerol-3-phosphate 3-phosphatidyltransferase, mitochondrial (PGS1, Q32NB8); Phosphatidylglycerophosphatase and protein-tyrosine phosphatase 1 (PTPMT1, Q8WUK0); Cardiolipin synthase (CRLS1, Q9UJA2); Glycerol-3-phosphate acyltransferase

Genes in the diagram
GPAM

Metabolites
CDP-DG(15:0/15:0); Coenzyme A; Cytidine monophosphate; Cytidine triphosphate; Dihydroxyacetone phosphate; Glycerol 3-phosphate; Hydrogen Ion; LysoPA(15:0/0:0); NAD; NADH; Oleoyl-CoA; PA(15:0/15:0); PG(16:0/16:0); PGP(15:0/15:0); Phosphate; Pyrophosphate; Tetradecanoyl-CoA ; Water

References
PMID 16678169, PMID 21173190, PMID 22409430, PMID 16460752, PMID 24549054, PMID 7772607, PMID 14702039, PMID 17974005